Fusobacterium_nucleatum_subsp._nucleatum_ATCC_25586_SEED_model (yw595/SEED): KDO2-Lipid A biosynthesis
Organism: Fusobacterium nucleatum subsp. nucleatum ATCC 25586
11 reactions and 10 genes.

- UDP-N-acetylglucosamine + HMA -> UDP-3-O-(beta-hydroxymyristoyl)-N-acetylglucosamine + ACP in the cytosol. (R)-3-Hydroxytetradecanoly-[acyl-carrier-protein]:UDP-N-acetyl- (EC 2.3.1.129), encoded by peg.1171.
- H2O + UDP-3-O-(beta-hydroxymyristoyl)-N-acetylglucosamine <-> Acetate + UDP-3-O-(beta-hydroxymyristoyl)-D-glucosamine in the cytosol. UDP-3-O-acetylglucosamine deacetylase (EC 3.5.1.-), encoded by peg.1169.
- UDP-3-O-(beta-hydroxymyristoyl)-D-glucosamine + HMA -> H+ + UDP-2,3-bis(3-hydroxytetradecanoyl)glucosamine + ACP in the cytosol. UDP-3-O-(3-hydroxymyristoyl)glucosamine acyltransferase (EC 2.3.1.-), encoded by peg.388.
- UDP-2,3-bis(3-hydroxytetradecanoyl)glucosamine + Lipid X <-> UDP + Lipid A disaccharide in the cytosol. UDP-2,3-bis(3-hydroxytetradecanoyl)-beta-D-glucosamine:2,3-bis-(3- (EC 2.4.1.182), encoded by peg.1173.
- ATP + Lipid A disaccharide <-> ADP + Lipid IV(A) in the cytosol. ATP:2,3,2',3'-tetrakis(3-hydroxytetradecanoyl)-D-glucosaminyl-beta- (EC 2.7.1.130), encoded by peg.1706.
- CMP-KDO + Lipid IV(A) <-> CMP + KDO-lipid IV(A) in the cytosol. 3-deoxy-D-manno-octulosonic acid transferase (EC 2.-.-.-), encoded by peg.101.
- CMP-KDO + KDO-lipid IV(A) <-> CMP + kdo2-lipid iva in the cytosol. 3-deoxy-D-manno-octulosonic acid transferase (EC 2.-.-.-), encoded by peg.101.
- kdo2-lipid iva + Dodecanoyl-ACP -> Lauroyl-KDO2-lipid IV(A) + ACP in the cytosol. Endotoxin Synthesis (lauroyl transferase) (EC 2.3.1.-), encoded by peg.1592.
- H2O + Phosphoenolpyruvate + D-Arabinose5-phosphate -> Phosphate + H+ + 3-Deoxy-D-manno-octulosonate8-phosphate in the cytosol. 2-Dehydro-3-deoxy-D-octonate-8-phosphate (EC 4.1.2.16), encoded by peg.1800.
- H2O + 3-Deoxy-D-manno-octulosonate8-phosphate -> Phosphate + H+ + KDO in the cytosol. 3-Deoxy-D-manno-octulosonate-8-phosphate 8-phosphohydrolase (EC 3.1.3.45), encoded by peg.799.
- CTP + KDO -> PPi + CMP-KDO in the cytosol. CTP:3-deoxy-D-manno-octulosonate cytidylyltransferase (EC 2.7.7.38), encoded by peg.1383.

Genes: peg.1171, peg.1592, peg.1706, peg.1800, peg.1383, peg.101, peg.799, peg.1169, peg.1173, peg.388